One subsystem of Path2Models BMID000000142008, a genome-scale metabolic model of Porphyromonas asaccharolytica (strain ATCC 25260 / DSM 20707 / VPI 4198): 3 reactions and 4 genes.
The model assigns no subsystems; reactions are grouped by the KEGG pathway of their KEGG reaction, so a group may be only a fragment of its pathway. Arrows are two-way because the pipeline did not curate directions.

- (6R)-5,10-methylenetetrahydrofolate + H2O + glycine <=> L-serine + (6S)-5,6,7,8-tetrahydrofolate in the intracellular. 5,10-Methylenetetrahydrofolate:glycine hydroxymethyltransferase (EC 2.1.2.1), encoded by glyA or gcvT or MetaCyc_GJ3V_1776_MONOMER.
- NH4(+) + L-aspartate(1-) <=> L-asparagine zwitterion + H2O in the intracellular. L-Asparagine amidohydrolase (EC 3.5.1.1, 3.5.1.38, 3.5.5.4), encoded by PORAS_RS02900.
- H(+) + diphosphate(3-) + AMP + L-asparagine zwitterion <=> NH4(+) + ATP + L-aspartate(1-) in the intracellular. L-aspartate:ammonia ligase (AMP-forming) (EC 6.3.1.1, 6.3.5.4), encoded by PORAS_RS02900.

Subsystem: Cyanoamino acid metabolism